Iron uptake and metabolism in an organism or community that the file does not name
Subsystem of CP061848 (sDiegoMart/coralme), a genome-scale metabolic model of an organism or community that the file does not name. It holds 10 reactions and 13 genes.
The model file names no subsystems; reactions are grouped by the subsystem or pathway that their identifiers have in BiGG, VMH, KEGG or MetaCyc, so a group may be only a fragment of its pathway.

reaction | equation | compartment | EC | gene rule | PMID
Flavodoxin reductase (NADPH) | NADPH + 2 Flavodoxin semi oxidized => H+ + NADP+ + 2 Flavodoxin reduced | cytosol | 1.18.1.2 | G_PA14_20140 [IE322_15525] and G_PA14_19660 [IE322_00180] | -
L ornithine 5 monooxygenase | O2 + NADH + Ornithine => H2O + NAD+ + N5 hydroxyL ornithine | cytosol | 1.13.12.- | G_PA14_33810 [IE322_06460] | -
Pyoverdine maduration I | Ferribactin Pputida KT2440 specific => Pyoverdine precursor I | periplasm | - | G_PA14_33720 [IE322_04325] and G_PA14_33710 [IE322_02815] and G_PA14_33740 [IE322_04335] | -
Pyoverdine maduration 2 | Pyoverdine precursor I => Pyoverdine P putida specific | periplasm | - | G_PA14_33730 [IE322_04330] | -
Pyoverdine export system | ATP [cytosol] + H2O [cytosol] + Pyoverdine P putida specific [periplasm] => ADP [cytosol] + Phosphate [cytosol] + H+ [cytosol] + Pyoverdine P putida specific [extracellular space] | several | 3.6.3.- | G_PA14_33750 [IE322_04340] and G_PA14_33770 [IE322_04350] and G_PA14_33760 [IE322_04345] | -
Ferredoxin oxidoreductase | H+ + NADP+ + 2 Ferredoxin oxided form 2Fe 2S <=> NADPH + 2 Ferredoxin oxided form 2Fe 2S | cytosol | 1.18.1.2 | G_PA14_14800 [PA14_14800] and G_PA14_61060 [IE322_00070] | -
Ferredoxin oxidoreductase | H+ + NAD+ + 2 Ferredoxin oxided form 2Fe 2S <=> NADH + 2 Ferredoxin oxided form 2Fe 2S | cytosol | 1.18.1.2 | G_PA14_14800 [PA14_14800] and G_PA14_61060 [IE322_00070] | -
Ferric dicitrate chelation | 2 Citrate + Fe3+ <=> Fe(III)dicitrate | cytosol | - | G_PA_s0001 [PA_s0001] | -
Ferric dicitrate reductase  frxr 22 | Ferredoxin oxided form 2Fe 2S + Fe(III)dicitrate => 2 Citrate + Fe2+ + Ferredoxin oxided form 2Fe 2S | cytosol | 1.18.1.2 | G_PA14_14800 [PA14_14800] and G_PA14_61060 [IE322_00070] | -
Ferric dicitrate reductase  fmn | Reduced FMN + 2 Fe(III)dicitrate => 2 H+ + 4 Citrate + FMN + 2 Fe2+ | cytosol | 1.18.1.2 | G_PA14_20140 [IE322_15525] or G_PA14_61060 [IE322_00070] | -